# Carbapenem biosynthesis - Brevundimonas sp. MF30-B
KEGG pathway brf00332
Organism: Brevundimonas sp. MF30-B (Prokaryotes > Bacteria > Alphaproteobacteria > Brevundimonas)
The steps and any description are KEGG's general ones. This genome's genes are matched to them by orthology.
Only part of this genome's gene assignments is listed here.
Class: Metabolism > Biosynthesis of other secondary metabolites

Reactions
* L-Glutamate => L-Glutamyl 5-phosphate. ATP + L-Glutamate <=> ADP + L-Glutamyl 5-phosphate (R00239, EC 2.7.2.11). Catalysed by glutamate 5-kinase: E4M01_10825.
* L-Glutamyl 5-phosphate => L-Glutamate 5-semialdehyde. L-Glutamate 5-semialdehyde + Orthophosphate + NADP+ <=> L-Glutamyl 5-phosphate + NADPH + H+ (R03313, EC 1.2.1.41). Catalysed by glutamate-5-semialdehyde dehydrogenase: E4M01_10830.
